One subsystem of AGORA2 Bifidobacterium longum E18, a genome-scale metabolic model of Bifidobacterium longum E18, version 2.01: 110 reactions and 9 genes.

reaction | equation | compartment | EC | gene rule | PMID
myristoyl-1-acylglycerol-3-phosphate O-acyltransferase | 1-tetradecanoyl-sn-glycerol 3-phosphate + Tetradecanoyl-CoA (n-C14:0CoA) → CoA + 1,2-ditetradecanoyl-sn-glycerol 3-phosphate | cytosol | 2.3.1.51 | 1322347.3.peg.269 or 1322347.3.peg.1222 | -
CDP-diacylglycerol synthetase (n-C14:0) | CTP + H+ + 1,2-ditetradecanoyl-sn-glycerol 3-phosphate → CDP-1,2-ditetradecanoylglycerol + Diphosphate | cytosol | 2.7.7.41 | 1322347.3.peg.1178 | -
Phosphatidylglycerol synthase (n-C14:0) | CDP-1,2-ditetradecanoylglycerol + Glycerol 3-phosphate → CMP + H+ + Phosphatidylglycerophosphate (ditetradecanoyl, n-C14:0) | cytosol | 2.7.8.5 | 1322347.3.peg.1235 or 1322347.3.peg.1055 | -
palmitoyl-1-acylglycerol-3-phosphate O-acyltransferase | 1-hexadecanoyl-sn-glycerol 3-phosphate + Palmitoyl-CoA (n-C16:0CoA) → CoA + 1,2-dihexadecanoyl-sn-glycerol 3-phosphate | cytosol | 2.3.1.51 | 1322347.3.peg.269 or 1322347.3.peg.1222 | -
CDP-diacylglycerol synthetase (n-C16:0) | CTP + H+ + 1,2-dihexadecanoyl-sn-glycerol 3-phosphate → CDP-1,2-dihexadecanoylglycerol + Diphosphate | cytosol | 2.7.7.41 | 1322347.3.peg.1178 | -
Phosphatidylglycerol synthase (n-C16:0) | CDP-1,2-dihexadecanoylglycerol + Glycerol 3-phosphate → CMP + H+ + Phosphatidylglycerophosphate (dihexadecanoyl, n-C16:0) | cytosol | 2.7.8.5 | 1322347.3.peg.1235 or 1322347.3.peg.1055 | -
anteisopentadecanoyl-1-acylglycerol-3-phosphate O-acyltransferase | 1-anteisopentadecanoyl-sn-glycerol 3-phosphate (12-methyl-tetradecanoyl, anteiso-C15) + fa4coa,Anteiso-C15:0 CoA Anteisopentadecanoyl-CoA → CoA + H+ + 1,2-dianteisopentadecanoyl-sn-glycerol 3-phosphate (12-methyl-tetradecanoyl, anteiso-C15) | cytosol | 2.3.1.51 | 1322347.3.peg.269 or 1322347.3.peg.1222 | -
anteisopentadecanoyl-phosphatidate cytidylyltransferase | CTP + H+ + 1,2-dianteisopentadecanoyl-sn-glycerol 3-phosphate (12-methyl-tetradecanoyl, anteiso-C15) → CDP-1,2-dianteisopentadecanoylglycerol (12-methyl-tetradecanoyl, anteiso-C15) + Diphosphate | cytosol | 2.7.7.41 | 1322347.3.peg.1178 | -
anteisopentadecanoyl-CDPdiacylglycerolsn-glycerol-3-phosphate 3-phosphatidyltransferase | CDP-1,2-dianteisopentadecanoylglycerol (12-methyl-tetradecanoyl, anteiso-C15) + Glycerol 3-phosphate → CMP + H+ + Phosphatidylglycerophosphate (12-methyl-tetradecanoyl, anteiso-C15) | cytosol | 2.7.8.5 | 1322347.3.peg.1235 or 1322347.3.peg.1055 | -
isotetradecanoyl-1-acylglycerol-3-phosphate O-acyltransferase | 1-isotetradecanoyl-sn-glycerol 3-phosphate (12-methyl-tridecanoyl, iso-C14) + fa1coa,Iso-C14:0 CoA Isotetradecanoyl-CoA → CoA + H+ + 1,2-diisotetradecanoyl-sn-glycerol 3-phosphate (12-methyl-tridecanoyl, iso-C14) | cytosol | 2.3.1.51 | 1322347.3.peg.269 or 1322347.3.peg.1222 | -
isotetradecanoyl-phosphatidate cytidylyltransferase | CTP + H+ + 1,2-diisotetradecanoyl-sn-glycerol 3-phosphate (12-methyl-tridecanoyl, iso-C14) → CDP-1,2-diisotetradecanoylglycerol (12-methyl-tridecanoyl, iso-C14) + Diphosphate | cytosol | 2.7.7.41 | 1322347.3.peg.1178 | -
isotetradecanoyl-CDPdiacylglycerolsn-glycerol-3-phosphate 3-phosphatidyltransferase | CDP-1,2-diisotetradecanoylglycerol (12-methyl-tridecanoyl, iso-C14) + Glycerol 3-phosphate → CMP + H+ + Phosphatidylglycerophosphate (12-methyltridecanoyl, iso-C14) | cytosol | 2.7.8.5 | 1322347.3.peg.1235 or 1322347.3.peg.1055 | -
isopentadecanoyl-1-acylglycerol-3-phosphate O-acyltransferase | 1-isopentadecanoyl-sn-glycerol 3-phosphate (13-methyl-tetradecanoyl, iso-C15) + fa3coa,Iso-C15:0 CoA Isopentadecanoyl-CoA → CoA + H+ + 1,2-diisopentadecanoyl-sn-glycerol 3-phosphate (13-methyl-tetradecanoyl, iso-C15) | cytosol | 2.3.1.51 | 1322347.3.peg.269 or 1322347.3.peg.1222 | -
isopentadecanoyl-phosphatidate cytidylyltransferase | CTP + H+ + 1,2-diisopentadecanoyl-sn-glycerol 3-phosphate (13-methyl-tetradecanoyl, iso-C15) → CDP-1,2-diisopentadecanoylglycerol (13-methyl-tetradecanoyl, iso-C15) + Diphosphate | cytosol | 2.7.7.41 | 1322347.3.peg.1178 | -
isopentadecanoyl-CDPdiacylglycerolsn-glycerol-3-phosphate 3-phosphatidyltransferase | CDP-1,2-diisopentadecanoylglycerol (13-methyl-tetradecanoyl, iso-C15) + Glycerol 3-phosphate → CMP + H+ + Phosphatidylglycerophosphate (13-methyltetradecanoyl, iso-C15) | cytosol | 2.7.8.5 | 1322347.3.peg.1235 or 1322347.3.peg.1055 | -
isohexadecanoyl-1-acylglycerol-3-phosphate O-acyltransferase | 1-isohexadecanoyl-sn-glycerol 3-phosphate (14-methyl-pentadecanoyl, iso-C16) + fa6coa,Iso-C16:0 CoA Isohexadecanoyl-CoA → CoA + H+ + 1,2-diisohexadecanoyl-sn-glycerol 3-phosphate (14-methyl-pentadecanoyl, iso-C16) | cytosol | 2.3.1.51 | 1322347.3.peg.269 or 1322347.3.peg.1222 | -
isohexadecanoyl-phosphatidate cytidylyltransferase | CTP + H+ + 1,2-diisohexadecanoyl-sn-glycerol 3-phosphate (14-methyl-pentadecanoyl, iso-C16) → CDP-1,2-diisohexadecanoylglycerol (14-methyl-pentadecanoyl, iso-C16) + Diphosphate | cytosol | 2.7.7.41 | 1322347.3.peg.1178 | -
isohexadecanoyl-CDPdiacylglycerolsn-glycerol-3-phosphate 3-phosphatidyltransferase | CDP-1,2-diisohexadecanoylglycerol (14-methyl-pentadecanoyl, iso-C16) + Glycerol 3-phosphate → CMP + H+ + Phosphatidylglycerophosphate (14-methylpentadecanoyl, iso-C16) | cytosol | 2.7.8.5 | 1322347.3.peg.1235 or 1322347.3.peg.1055 | -
1-tetradecanoyl-sn-glycerol 3-phosphate O-acyltransferase (n-C12:0) | 1-acyl-sn-glycerol 3-phosphate(2-) + Dodecanoyl-ACP (n-C12:0ACP) → acyl carrier protein + 1,2-didodecanoyl-sn-glycerol 3-phosphate | cytosol | 2.3.1.51 | 1322347.3.peg.269 or 1322347.3.peg.1222 | -
2-methylbutanoyl-CoA[acyl-carrier-protein] transferase | 2-methylbutanoyl-CoA(4-) + acyl carrier protein ⇌ 2-methylbutanoyl-ACP,2-methylbutyryl-ACP + CoA | cytosol | 2.3.1.180 | - | -
14-methyl-hexa-decanoyl-ACP[acyl-carrier-protein] transferase | 14-methyl-hexa-decanoyl-ACP + CoA ⇌ acyl carrier protein + fa12coa,Anteiso-C17:0 CoA Anteisoheptadecanoyl-CoA | cytosol | 2.3.1.180 | - | -
15-methyl-hexa-decanoyl-ACP[acyl-carrier-protein] transferase | 15-methyl-hexa-decanoyl-ACP + CoA ⇌ acyl carrier protein + fa11coa, Iso-C17:0 CoA Isoheptadecanoyl-CoA | cytosol | 2.3.1.180 | - | -
3-methylbutanoyl-CoA[acyl-carrier-protein] transferase | acyl carrier protein + Isovaleryl-CoA ⇌ 3-methylbutanoyl-ACP,isovaleryl-ACP + CoA | cytosol | 2.3.1.180 | - | -
stearyl-ACP[acyl-carrier-protein] transferase | CoA + Octadecanoyl-ACP (n-C18:0ACP) ⇌ acyl carrier protein + Stearoyl-CoA (n-C18:0CoA) | cytosol | 2.3.1.180 | - | -
stearoyl-1-acylglycerol-3-phosphate O-acyltransferase | 1-octadecanoyl-sn-glycerol 3-phosphate + Stearoyl-CoA (n-C18:0CoA) → CoA + 1,2-dioctadecanoyl-sn-glycerol 3-phosphate | cytosol | 2.3.1.51 | 1322347.3.peg.269 or 1322347.3.peg.1222 | -
CDP-diacylglycerol synthetase (n-C18:0) | CTP + H+ + 1,2-dioctadecanoyl-sn-glycerol 3-phosphate → CDP-1,2-dioctadecanoylglycerol + Diphosphate | cytosol | 2.7.7.41 | 1322347.3.peg.1178 | -
Phosphatidylglycerol synthase (n-C18:0) | CDP-1,2-dioctadecanoylglycerol + Glycerol 3-phosphate → CMP + H+ + Phosphatidylglycerophosphate (dioctadecanoyl, n-C18:0) | cytosol | 2.7.8.5 | 1322347.3.peg.1235 or 1322347.3.peg.1055 | -
phosphatidylglycerol phosphate phosphatase (n-C18:0) | H2O + Phosphatidylglycerophosphate (dioctadecanoyl, n-C18:0) → Phosphatidylglycerol (dioctadecanoyl, n-C18:0) + phosphate | cytosol | 3.1.3.27 | - | -
stearoyl-cardiolipin synthase | 2 Phosphatidylglycerol (dioctadecanoyl, n-C18:0) ⇌ cardiolipin (tetraoctadecanoyl, n-C18:0) + Glycerol | cytosol | 2.7.8.- | - | -
anteisoheptadecanoyl-cardiolipin synthase | 2 Phosphatidylglycerol (14-methyl-hexadecanoyl, anteiso-C17) ⇌ cardiolipin (14-methyl-hexadecanoyl, anteiso-C17) + Glycerol | cytosol | 2.7.8.- | - | -
isoheptadecanoyl-cardiolipin synthase | 2 Phosphatidylglycerol (15-methyl-hexadecanoyl, iso-C17) ⇌ cardiolipin (15-methyl-hexadecanoyl, iso-C17) + Glycerol | cytosol | 2.7.8.- | - | -
Phosphatidylserine syntase (n-C18:0) | CDP-1,2-dioctadecanoylglycerol + L-serine → CMP + H+ + phosphatidylserine (dioctadecanoyl, n-C18:0) | cytosol | 2.7.8.8 | - | -
Phosphatidylserine decarboxylase (n-C18:0) | H+ + phosphatidylserine (dioctadecanoyl, n-C18:0) → CO2 + phosphatidylethanolamine (dioctadecanoyl, n-C18:0) | cytosol | 4.1.1.65 | - | -
isoheptadecanoyl-1-acylglycerol-3-phosphate O-acyltransferase | 1-isoheptadecanoyl-sn-glycerol 3-phosphate (15-methyl-hexadecanoyl, iso-C17) + fa11coa, Iso-C17:0 CoA Isoheptadecanoyl-CoA → CoA + 1,2-diisoheptadecanoyl-sn-glycerol 3-phosphate (15-methyl-hexadecanoyl, iso-C17) | cytosol | 2.3.1.51 | 1322347.3.peg.269 or 1322347.3.peg.1222 | -
isoheptadecanoyl-phosphatidate cytidylyltransferase | CTP + H+ + 1,2-diisoheptadecanoyl-sn-glycerol 3-phosphate (15-methyl-hexadecanoyl, iso-C17) → CDP-1,2-diisoheptadecanoylglycerol (15-methyl-hexadecanoyl, iso-C17) + Diphosphate | cytosol | 2.7.7.41 | 1322347.3.peg.1178 | -
isoheptadecanoyl-CDPdiacylglycerolsn-glycerol-3-phosphate 3-phosphatidyltransferase | CDP-1,2-diisoheptadecanoylglycerol (15-methyl-hexadecanoyl, iso-C17) + Glycerol 3-phosphate → CMP + H+ + Phosphatidylglycerophosphate (15-methyl-hexadecanoyl, iso-C17) | cytosol | 2.7.8.5 | 1322347.3.peg.1235 or 1322347.3.peg.1055 | -
isoheptadecanoyl-Phosphatidylglycerophosphate phosphohydrolase | H2O + Phosphatidylglycerophosphate (15-methyl-hexadecanoyl, iso-C17) → Phosphatidylglycerol (15-methyl-hexadecanoyl, iso-C17) + phosphate | cytosol | 3.1.3.27 | - | -
isoheptadecanoyl-CDPdiacylglycerol-serine O-phosphatidyltransferase | CDP-1,2-diisoheptadecanoylglycerol (15-methyl-hexadecanoyl, iso-C17) + L-serine → CMP + H+ + Phosphatidylserine (15-methyl-hexadecanoyl, iso-C17) | cytosol | 2.7.8.8 | - | -
isoheptadecanoyl-phosphatidylserine decarboxylase | H+ + Phosphatidylserine (15-methyl-hexadecanoyl, iso-C17) → CO2 + Phosphatidylethanolamine (15-methyl-hexadecanoyl, iso-C17) | cytosol | 4.1.1.65 | - | -
isoheptadecanoyl-glycerol-3-phosphate O-acyltransferase | Glycerol 3-phosphate + fa11coa, Iso-C17:0 CoA Isoheptadecanoyl-CoA → 1-isoheptadecanoyl-sn-glycerol 3-phosphate (15-methyl-hexadecanoyl, iso-C17) + CoA | cytosol | 2.3.1.15 | - | -
anteisoheptadecanoyl-1-acylglycerol-3-phosphate O-acyltransferase | 1-anteisoheptadecanoyl-sn-glycerol 3-phosphate (14-methyl-hexadecanoyl, anteiso-C17) + fa12coa,Anteiso-C17:0 CoA Anteisoheptadecanoyl-CoA → CoA + 1,2-dianteisoheptadecanoyl-sn-glycerol 3-phosphate (14-methyl-hexadecanoyl, anteiso-C17) | cytosol | 2.3.1.51 | 1322347.3.peg.269 or 1322347.3.peg.1222 | -
anteisoheptadecanoyl-phosphatidate cytidylyltransferase | CTP + H+ + 1,2-dianteisoheptadecanoyl-sn-glycerol 3-phosphate (14-methyl-hexadecanoyl, anteiso-C17) → CDP-1,2-dianteisoheptadecanoylglycerol (14-methyl-hexadecanoyl, anteiso-C17) + Diphosphate | cytosol | 2.7.7.41 | 1322347.3.peg.1178 | -
anteisoheptadecanoyl-CDPdiacylglycerolsn-glycerol-3-phosphate 3-phosphatidyltransferase | CDP-1,2-dianteisoheptadecanoylglycerol (14-methyl-hexadecanoyl, anteiso-C17) + Glycerol 3-phosphate → CMP + H+ + Phosphatidylglycerophosphate (14-methyl-hexadecanoyl, anteiso-C17) | cytosol | 2.7.8.5 | 1322347.3.peg.1235 or 1322347.3.peg.1055 | -
anteisoheptadecanoyl-Phosphatidylglycerophosphate phosphohydrolase | H2O + Phosphatidylglycerophosphate (14-methyl-hexadecanoyl, anteiso-C17) → Phosphatidylglycerol (14-methyl-hexadecanoyl, anteiso-C17) + phosphate | cytosol | 3.1.3.27 | - | -
anteisoheptadecanoyl-CDPdiacylglycerol-serine O-phosphatidyltransferase | CDP-1,2-dianteisoheptadecanoylglycerol (14-methyl-hexadecanoyl, anteiso-C17) + L-serine → CMP + H+ + Phosphatidylserine (14-methyl-hexadecanoyl, anteiso-C17) | cytosol | 2.7.8.8 | - | -
anteisoheptadecanoyl-phosphatidylserine decarboxylase | H+ + Phosphatidylserine (14-methyl-hexadecanoyl, anteiso-C17) → CO2 + Phosphatidylethanolamine (14-methyl-hexadecanoyl, anteiso-C17) | cytosol | 4.1.1.65 | - | -
anteisoheptadecanoyl-glycerol-3-phosphate O-acyltransferase | fa12coa,Anteiso-C17:0 CoA Anteisoheptadecanoyl-CoA + Glycerol 3-phosphate → 1-anteisoheptadecanoyl-sn-glycerol 3-phosphate (14-methyl-hexadecanoyl, anteiso-C17) + CoA | cytosol | 2.3.1.15 | - | -
CDP-diacylglycerol synthetase (n-C12:0) | CTP + H+ + 1,2-didodecanoyl-sn-glycerol 3-phosphate → CDP-1,2-didodecanoylglycerol + Diphosphate | cytosol | 2.7.7.41 | 1322347.3.peg.1178 | -
Phosphatidylglycerol synthase (n-C12:0) | CDP-1,2-didodecanoylglycerol + Glycerol 3-phosphate → CMP + H+ + Phosphatidylglycerophosphate (didodecanoyl, n-C12:0) | cytosol | 2.7.8.5 | 1322347.3.peg.1235 or 1322347.3.peg.1055 | -
1-tetradecanoyl-sn-glycerol 3-phosphate O-acyltransferase (n-C14:0) | 1-tetradecanoyl-sn-glycerol 3-phosphate + Myristoyl-ACP (n-C14:0ACP) → acyl carrier protein + 1,2-ditetradecanoyl-sn-glycerol 3-phosphate | cytosol | 2.3.1.51 | 1322347.3.peg.269 or 1322347.3.peg.1222 | -
1-tetradec-7-enoyl-sn-glycerol 3-phosphate O-acyltransferase (n-C14:1) | 1-tetradec-7-enoyl-sn-glycerol 3-phosphate + cis-tetradec-7-enoyl-[acyl-carrier protein] (n-C14:1) → acyl carrier protein + 1,2-ditetradec-7-enoyl-sn-glycerol 3-phosphate | cytosol | 2.3.1.51 | 1322347.3.peg.269 or 1322347.3.peg.1222 | -
CDP-diacylglycerol synthetase (n-C14:1) | CTP + H+ + 1,2-ditetradec-7-enoyl-sn-glycerol 3-phosphate → CDP-1,2-ditetradec-7-enoylglycerol + Diphosphate | cytosol | 2.7.7.41 | 1322347.3.peg.1178 | -
Phosphatidylglycerol synthase (n-C14:1) | CDP-1,2-ditetradec-7-enoylglycerol + Glycerol 3-phosphate → CMP + H+ + Phosphatidylglycerophosphate (ditetradec-7-enoyl, n-C14:1) | cytosol | 2.7.8.5 | 1322347.3.peg.1235 or 1322347.3.peg.1055 | -
1-hexadecanoyl-sn-glycerol 3-phosphate O-acyltransferase (n-C16:0) | 1-hexadecanoyl-sn-glycerol 3-phosphate + Palmitoyl-ACP (n-C16:0ACP) → acyl carrier protein + 1,2-dihexadecanoyl-sn-glycerol 3-phosphate | cytosol | 2.3.1.51 | 1322347.3.peg.269 or 1322347.3.peg.1222 | -
1-hexadec-7-enoyl-sn-glycerol 3-phosphate O-acyltransferase (n-C16:1) | 1-hexadec-9-enoyl-sn-glycerol 3-phosphate + cis-hexadec-9-enoyl-[acyl-carrier protein] (n-C16:1) → acyl carrier protein + 1,2-dihexadec-9-enoyl-sn-glycerol 3-phosphate | cytosol | 2.3.1.51 | 1322347.3.peg.269 or 1322347.3.peg.1222 | -
CDP-diacylglycerol synthetase (n-C16:1) | CTP + H+ + 1,2-dihexadec-9-enoyl-sn-glycerol 3-phosphate → CDP-1,2-dihexadec-9-enoylglycerol + Diphosphate | cytosol | 2.7.7.41 | 1322347.3.peg.1178 | -
Phosphatidylglycerol synthase (n-C16:1) | CDP-1,2-dihexadec-9-enoylglycerol + Glycerol 3-phosphate → CMP + H+ + Phosphatidylglycerophosphate (dihexadec-9-enoyl, n-C16:1) | cytosol | 2.7.8.5 | 1322347.3.peg.1235 or 1322347.3.peg.1055 | -
1-octadec-7-enoyl-sn-glycerol 3-phosphate O-acyltransferase (n-C18:1) | 1-octadec-11-enoyl-sn-glycerol 3-phosphate + cis-octadec-11-enoyl-[acyl-carrier protein] (n-C18:1) → acyl carrier protein + 1,2-dioctadec-11-enoyl-sn-glycerol 3-phosphate | cytosol | 2.3.1.51 | 1322347.3.peg.269 or 1322347.3.peg.1222 | -
CDP-diacylglycerol synthetase (n-C18:1) | CTP + H+ + 1,2-dioctadec-11-enoyl-sn-glycerol 3-phosphate → CDP-1,2-dioctadec-11-enoylglycerol + Diphosphate | cytosol | 2.7.7.41 | 1322347.3.peg.1178 | -
Phosphatidylglycerol synthase (n-C18:1) | CDP-1,2-dioctadec-11-enoylglycerol + Glycerol 3-phosphate → CMP + H+ + Phosphatidylglycerophosphate (dioctadec-11-enoyl, n-C18:1) | cytosol | 2.7.8.5 | 1322347.3.peg.1235 or 1322347.3.peg.1055 | -
Glycerophosphodiester Phosphodiesterase (Glycerophosphocholine) | sn-Glycero-3-phosphocholine + H2O → Choline + Glycerol 3-phosphate + H+ | cytosol | 3.1.4.2, 3.1.4.46 | 1322347.3.peg.1955 or 1322347.3.peg.568 | -
glycerol-3-phosphate acyltransferase (C18:0) | Glycerol 3-phosphate + Octadecanoyl-ACP (n-C18:0ACP) → 1-octadecanoyl-sn-glycerol 3-phosphate + acyl carrier protein | cytosol | 2.3.1.15 | - | -
1-octadecanoyl-sn-glycerol 3-phosphate O-acyltransferase (n-C18:0) | 1-octadecanoyl-sn-glycerol 3-phosphate + Octadecanoyl-ACP (n-C18:0ACP) → acyl carrier protein + 1,2-dioctadecanoyl-sn-glycerol 3-phosphate | cytosol | 2.3.1.51 | 1322347.3.peg.269 or 1322347.3.peg.1222 | -
Lysophospholipase L1 (2-acylglycerophosphotidate, n-C18:0) | 1-octadecanoyl-sn-glycerol 3-phosphate + H2O → Glycerol 3-phosphate + H+ + octadecanoate (n-C18:0) | cytosol | 3.1.1.5 | 1322347.3.peg.62 | -
glycerol-3-phosphate cytidylyltransferase | CTP + Glycerol 3-phosphate + H+ → CDPglycerol + Diphosphate | cytosol | 2.7.7.39 | - | -
Glycerol-3-Phosphate Dehydrogenase (NAD) | Glycerol 3-phosphate + NAD+ ⇌ Dihydroxyacetone phosphate + H+ + NADH | cytosol | 1.1.1.94 | 1322347.3.peg.270 | -
glycerol-3-phosphate dehydrogenase (NADP) | Glycerol 3-phosphate + NADP+ → Dihydroxyacetone phosphate + H+ + NADPH | cytosol | 1.1.1.94 | 1322347.3.peg.270 | -
Lysophospholipase L1 (2-acylglycerophosphotidate, n-C12:0) | 1-acyl-sn-glycerol 3-phosphate(2-) + H2O → laurate + Glycerol 3-phosphate + H+ | cytosol | 3.1.1.5 | 1322347.3.peg.62 | -
Lysophospholipase L1 (2-acylglycerophosphotidate, n-C14:0) | 1-tetradecanoyl-sn-glycerol 3-phosphate + H2O → Glycerol 3-phosphate + H+ + tetradecanoate (n-C14:0) | cytosol | 3.1.1.5 | 1322347.3.peg.62 | -
Lysophospholipase L1 (2-acylglycerophosphotidate, n-C14:1) | 1-tetradec-7-enoyl-sn-glycerol 3-phosphate + H2O → Glycerol 3-phosphate + H+ + tetradecenoate (n-C14:1) | cytosol | 3.1.1.5 | 1322347.3.peg.62 | -
Lysophospholipase L1 (2-acylglycerophosphotidate, n-C16:0) | 1-hexadecanoyl-sn-glycerol 3-phosphate + H2O → Glycerol 3-phosphate + H+ + Hexadecanoate (n-C16:0) | cytosol | 3.1.1.5 | 1322347.3.peg.62 | -
Lysophospholipase L1 (2-acylglycerophosphotidate, n-C16:1) | 1-hexadec-9-enoyl-sn-glycerol 3-phosphate + H2O → Glycerol 3-phosphate + H+ + Hexadecenoate (n-C16:1) | cytosol | 3.1.1.5 | 1322347.3.peg.62 | -
Lysophospholipase L1 (2-acylglycerophosphotidate, n-C18:1) | 1-octadec-11-enoyl-sn-glycerol 3-phosphate + H2O → Glycerol 3-phosphate + H+ + octadecenoate (n-C18:1) | cytosol | 3.1.1.5 | 1322347.3.peg.62 | -
Lysophospholipase L1 (2-acylglycerophosphoethanolamine, n-C12:0) | 1-Acyl-sn-glycero-3-phosphoethanolamine (n-C12:0) + H2O → laurate + sn-Glycero-3-phosphoethanolamine + H+ | cytosol | 3.1.1.5 | 1322347.3.peg.62 | -
Glycerophosphodiester phosphodiesterase (Glycerophosphoethanolamine) | sn-Glycero-3-phosphoethanolamine + H2O → Ethanolamine + Glycerol 3-phosphate + H+ | cytosol | 3.1.4.46 | 1322347.3.peg.1955 or 1322347.3.peg.568 | -
Lysophospholipase L1 (2-acylglycerophosphoethanolamine, n-C14:0) | 1-Acyl-sn-glycero-3-phosphoethanolamine (n-C14:0) + H2O → sn-Glycero-3-phosphoethanolamine + H+ + tetradecanoate (n-C14:0) | cytosol | 3.1.1.5 | 1322347.3.peg.62 | -
Lysophospholipase L1 (2-acylglycerophosphoethanolamine, n-C14:1) | 1-Acyl-sn-glycero-3-phosphoethanolamine (n-C14:1) + H2O → sn-Glycero-3-phosphoethanolamine + H+ + tetradecenoate (n-C14:1) | cytosol | 3.1.1.5 | 1322347.3.peg.62 | -
Lysophospholipase L1 (2-acylglycerophosphoethanolamine, n-C16:0) | 1-Acyl-sn-glycero-3-phosphoethanolamine (n-C16:0) + H2O → sn-Glycero-3-phosphoethanolamine + H+ + Hexadecanoate (n-C16:0) | cytosol | 3.1.1.5 | 1322347.3.peg.62 | -
Lysophospholipase L1 (2-acylglycerophosphoethanolamine, n-C16:1) | 1-Acyl-sn-glycero-3-phosphoethanolamine (n-C16:1) + H2O → sn-Glycero-3-phosphoethanolamine + H+ + Hexadecenoate (n-C16:1) | cytosol | 3.1.1.5 | 1322347.3.peg.62 | -
Lysophospholipase L1 (2-acylglycerophosphoethanolamine, n-C18:0) | 1-Acyl-sn-glycero-3-phosphoethanolamine (n-C18:0) + H2O → sn-Glycero-3-phosphoethanolamine + H+ + octadecanoate (n-C18:0) | cytosol | 3.1.1.5 | 1322347.3.peg.62 | -
Lysophospholipase L1 (2-acylglycerophosphoethanolamine, n-C18:1) | 1-Acyl-sn-glycero-3-phosphoethanolamine (n-C18:1) + H2O → sn-Glycero-3-phosphoethanolamine + H+ + octadecenoate (n-C18:1) | cytosol | 3.1.1.5 | 1322347.3.peg.62 | -
Lysophospholipase L1 (2-acylglycerophosphoglycerol, n-C12:0) | 1-Acyl-sn-glycero-3-phosphoglycerol (n-C12:0) + H2O → laurate + Glycerophosphoglycerol + H+ | cytosol | 3.1.1.5 | 1322347.3.peg.62 | -
Glycerophosphodiester phosphodiesterase (Glycerophosphoglycerol) | Glycerophosphoglycerol + H2O → Glycerol 3-phosphate + Glycerol + H+ | cytosol | 3.1.4.46 | 1322347.3.peg.1955 or 1322347.3.peg.568 | -
Lysophospholipase L1 (2-acylglycerophosphoglycerol, n-C14:0) | 1-Acyl-sn-glycero-3-phosphoglycerol (n-C14:0) + H2O → Glycerophosphoglycerol + H+ + tetradecanoate (n-C14:0) | cytosol | 3.1.1.5 | 1322347.3.peg.62 | -
Lysophospholipase L1 (2-acylglycerophosphoglycerol, n-C14:1) | 1-Acyl-sn-glycero-3-phosphoglycerol (n-C14:1) + H2O → Glycerophosphoglycerol + H+ + tetradecenoate (n-C14:1) | cytosol | 3.1.1.5 | 1322347.3.peg.62 | -
Lysophospholipase L1 (2-acylglycerophosphoglycerol, n-C16:0) | 1-Acyl-sn-glycero-3-phosphoglycerol (n-C16:0) + H2O → Glycerophosphoglycerol + H+ + Hexadecanoate (n-C16:0) | cytosol | 3.1.1.5 | 1322347.3.peg.62 | -
Lysophospholipase L1 (2-acylglycerophosphoglycerol, n-C16:1) | 1-Acyl-sn-glycero-3-phosphoglycerol (n-C16:1) + H2O → Glycerophosphoglycerol + H+ + Hexadecenoate (n-C16:1) | cytosol | 3.1.1.5 | 1322347.3.peg.62 | -
Lysophospholipase L1 (2-acylglycerophosphoglycerol, n-C18:0) | 1-Acyl-sn-glycero-3-phosphoglycerol (n-C18:0) + H2O → Glycerophosphoglycerol + H+ + octadecanoate (n-C18:0) | cytosol | 3.1.1.5 | 1322347.3.peg.62 | -
Lysophospholipase L1 (2-acylglycerophosphoglycerol, n-C18:1) | 1-Acyl-sn-glycero-3-phosphoglycerol (n-C18:1) + H2O → Glycerophosphoglycerol + H+ + octadecenoate (n-C18:1) | cytosol | 3.1.1.5 | 1322347.3.peg.62 | -
Lysophospholipase L2 (2-acylglycerophosphotidate, n-C12:0) | 2-dodecanoyl-sn-glycerol 3-phosphate + H2O → laurate + Glycerol 3-phosphate + 2 H+ | cytosol | 3.1.1.5 | 1322347.3.peg.62 | -
Lysophospholipase L2 (2-acylglycerophosphotidate, n-C14:0) | 2-tetradecanoyl-sn-glycerol 3-phosphate + H2O → Glycerol 3-phosphate + 2 H+ + tetradecanoate (n-C14:0) | cytosol | 3.1.1.5 | 1322347.3.peg.62 | -
Lysophospholipase L2 (2-acylglycerophosphotidate, n-C14:1) | 2-tetradec-7-enoyl-sn-glycerol 3-phosphate + H2O → Glycerol 3-phosphate + 2 H+ + tetradecenoate (n-C14:1) | cytosol | 3.1.1.5 | 1322347.3.peg.62 | -
Lysophospholipase L2 (2-acylglycerophosphotidate, n-C16:0) | 2-hexadecanoyl-sn-glycerol 3-phosphate + H2O → Glycerol 3-phosphate + 2 H+ + Hexadecanoate (n-C16:0) | cytosol | 3.1.1.5 | 1322347.3.peg.62 | -
Lysophospholipase L2 (2-acylglycerophosphotidate, n-C16:1) | 2-hexadec-9-enoyl-sn-glycerol 3-phosphate + H2O → Glycerol 3-phosphate + 2 H+ + Hexadecenoate (n-C16:1) | cytosol | 3.1.1.5 | 1322347.3.peg.62 | -
Lysophospholipase L2 (2-acylglycerophosphotidate, n-C18:0) | 2-octadecanoyl-sn-glycerol 3-phosphate + H2O → Glycerol 3-phosphate + 2 H+ + octadecanoate (n-C18:0) | cytosol | 3.1.1.5 | 1322347.3.peg.62 | -
Lysophospholipase L2 (2-acylglycerophosphotidate, n-C18:1) | 2-octadec-11-enoyl-sn-glycerol 3-phosphate + H2O → Glycerol 3-phosphate + 2 H+ + octadecenoate (n-C18:1) | cytosol | 3.1.1.5 | 1322347.3.peg.62 | -
Lysophospholipase L2 (2-acylglycerophosphoethanolamine, n-C12:0) | 2-Acyl-sn-glycero-3-phosphoethanolamine (n-C12:0) + H2O → laurate + sn-Glycero-3-phosphoethanolamine + H+ | cytosol | 3.1.1.5 | 1322347.3.peg.62 | -
Lysophospholipase L2 (2-acylglycerophosphoethanolamine, n-C14:0) | 2-Acyl-sn-glycero-3-phosphoethanolamine (n-C14:0) + H2O → sn-Glycero-3-phosphoethanolamine + H+ + tetradecanoate (n-C14:0) | cytosol | 3.1.1.5 | 1322347.3.peg.62 | -
Lysophospholipase L2 (2-acylglycerophosphoethanolamine, n-C14:1) | 2-Acyl-sn-glycero-3-phosphoethanolamine (n-C14:1) + H2O → sn-Glycero-3-phosphoethanolamine + H+ + tetradecenoate (n-C14:1) | cytosol | 3.1.1.5 | 1322347.3.peg.62 | -
Lysophospholipase L2 (2-acylglycerophosphoethanolamine, n-C16:0) | 2-Acyl-sn-glycero-3-phosphoethanolamine (n-C16:0) + H2O → sn-Glycero-3-phosphoethanolamine + H+ + Hexadecanoate (n-C16:0) | cytosol | 3.1.1.5 | 1322347.3.peg.62 | -
Lysophospholipase L2 (2-acylglycerophosphoethanolamine, n-C16:1) | 2-Acyl-sn-glycero-3-phosphoethanolamine (n-C16:1) + H2O → sn-Glycero-3-phosphoethanolamine + H+ + Hexadecenoate (n-C16:1) | cytosol | 3.1.1.5 | 1322347.3.peg.62 | -
Lysophospholipase L2 (2-acylglycerophosphoethanolamine, n-C18:0) | 2-Acyl-sn-glycero-3-phosphoethanolamine (n-C18:0) + H2O → sn-Glycero-3-phosphoethanolamine + H+ + octadecanoate (n-C18:0) | cytosol | 3.1.1.5 | 1322347.3.peg.62 | -
Lysophospholipase L2 (2-acylglycerophosphoethanolamine, n-C18:1) | 2-Acyl-sn-glycero-3-phosphoethanolamine (n-C18:1) + H2O → sn-Glycero-3-phosphoethanolamine + H+ + octadecenoate (n-C18:1) | cytosol | 3.1.1.5 | 1322347.3.peg.62 | -
Lysophospholipase L2 (2-acylglycerophosphoglycerol, n-C12:0) | 2-Acyl-sn-glycero-3-phosphoglycerol (n-C12:0) + H2O → laurate + Glycerophosphoglycerol + H+ | cytosol | 3.1.1.5 | 1322347.3.peg.62 | -
Lysophospholipase L2 (2-acylglycerophosphoglycerol, n-C14:0) | 2-Acyl-sn-glycero-3-phosphoglycerol (n-C14:0) + H2O → Glycerophosphoglycerol + H+ + tetradecanoate (n-C14:0) | cytosol | 3.1.1.5 | 1322347.3.peg.62 | -
Lysophospholipase L2 (2-acylglycerophosphoglycerol, n-C14:1) | 2-Acyl-sn-glycero-3-phosphoglycerol (n-C14:1) + H2O → Glycerophosphoglycerol + H+ + tetradecenoate (n-C14:1) | cytosol | 3.1.1.5 | 1322347.3.peg.62 | -
Lysophospholipase L2 (2-acylglycerophosphoglycerol, n-C16:0) | 2-Acyl-sn-glycero-3-phosphoglycerol (n-C16:0) + H2O → Glycerophosphoglycerol + H+ + Hexadecanoate (n-C16:0) | cytosol | 3.1.1.5 | 1322347.3.peg.62 | -
Lysophospholipase L2 (2-acylglycerophosphoglycerol, n-C16:1) | 2-Acyl-sn-glycero-3-phosphoglycerol (n-C16:1) + H2O → Glycerophosphoglycerol + H+ + Hexadecenoate (n-C16:1) | cytosol | 3.1.1.5 | 1322347.3.peg.62 | -
Lysophospholipase L2 (2-acylglycerophosphoglycerol, n-C18:0) | 2-Acyl-sn-glycero-3-phosphoglycerol (n-C18:0) + H2O → Glycerophosphoglycerol + H+ + octadecanoate (n-C18:0) | cytosol | 3.1.1.5 | 1322347.3.peg.62 | -
Lysophospholipase L2 (2-acylglycerophosphoglycerol, n-C18:1) | 2-Acyl-sn-glycero-3-phosphoglycerol (n-C18:1) + H2O → Glycerophosphoglycerol + H+ + octadecenoate (n-C18:1) | cytosol | 3.1.1.5 | 1322347.3.peg.62 | -

Subsystem: Glycerophospholipid metabolism